thiazole component of thiamine diphosphate biosynthesis II in an organism or community that the file does not name
Subsystem of 180_genome (pavan-kumar-s/community_modelling), a genome-scale metabolic model of an organism or community that the file does not name. It holds 3 reactions and 3 genes.

reaction | equation | compartment | EC | gene rule | PMID
rxn03909_c0: 1-Deoxy-D-xylulose-5-phosphate pyruvate-lyase (carboxylating) | H+ + Pyruvate + Glyceraldehyde3-phosphate => CO2 + 1-deoxy-D-xylulose5-phosphate | cytosol | 2.2.1.7, 4.1.3.37 | NODE_2_160649_158823 | -
rxn25837_c0: RXN-9787 | L-Cysteine + a [ThiI sulfur-carrier protein]-L-cysteine => L-Alanine + a ThiI persulfide | cytosol | 2.8.1.7 | NODE_1_1828152_1827007 or NODE_2_153439_152279 | -
rxn25838_c0: RXN-9788 | 2 Reducedferredoxin + a ThiI persulfide + Adenylated-ThiS-Proteins => AMP + 2 Oxidizedferredoxin + a [ThiI sulfur-carrier protein]-L-cysteine + C-terminal Gly-NH-CH(2)-C(O)SH residue | cytosol | 2.8.1.7 | NODE_1_1828152_1827007 or NODE_2_153439_152279 | -